One subsystem of AGORA 1.03 Acidaminococcus sp. D21, a genome-scale metabolic model of Acidaminococcus sp. D21: 13 reactions and 16 genes.

reaction | equation | compartment | EC | gene rule | PMID
ATP phosphoribosyltransferase | ATP + 5-Phospho-alpha-D-ribose 1-diphosphate -> Diphosphate + 1-(5-Phosphoribosyl)-ATP | cytosol | 2.4.2.17 | 563191.3.peg.281 and 563191.3.peg.282 | -
histidinol-phosphatase | H2O + L-Histidinol phosphate -> L-Histidinol + phosphate | cytosol | 3.1.3.15 | 563191.3.peg.325 or 563191.3.peg.910 | -
histidinol dehydrogenase | H2O + L-Histidinol + 2 NAD+ -> 3 H+ + L-histidine + 2 NADH | cytosol | 1.1.1.23 | 563191.3.peg.280 | -
Histidase | L-histidine -> Ammonium + Urocanate | cytosol | - | 563191.3.peg.1767 and 563191.3.peg.1769 | -
Urocanase | H2O + Urocanate -> 4-Imidazolone-5-propanoate | cytosol | 4.2.1.49 | 563191.3.peg.1766 | -
Imidazolonepropionase | 4-Imidazolone-5-propanoate + H2O -> N-Formimidoyl-L-glutamate + H+ | cytosol | 3.5.2, 3.5.2.7 | 563191.3.peg.1765 | -
L-histidinol:NAD+ oxidoreductase | L-Histidinol + NAD+ <-> H+ + L-Histidinal + NADH | cytosol | - | 563191.3.peg.280 | -
L-histidinal:NAD+ oxidoreductase | H2O + L-Histidinal + NAD+ -> 2 H+ + L-histidine + NADH | cytosol | - | 563191.3.peg.280 | -
Histidinol-phosphate aminotransferase (EC 2.6.1.9) | 2-Oxoglutarate + L-Histidinol phosphate <-> L-glutamate(1-) + 3-(Imidazol-4-yl)-2-oxopropyl phosphate | cytosol | 2.6.1.9 | 563191.3.peg.1509 or 563191.3.peg.279 | -
Imidazole Acetaldeyde Dehydrogenase | H2O + imidazole-4-acetaldehyde + NAD+ -> 2 H+ + imidazol-4-ylacetate + NADH | cytosol | 1.2.1.3 | 563191.3.peg.856 | -
1-(5-phosphoribosyl)-5-[(5-phosphoribosylamino)methylideneamino)imidazole-4-carboxamide isomerase | 1-(5-Phosphoribosyl)-5-[(5-phosphoribosylamino)methylideneamino]imidazole-4-carboxamide <-> 5-[(5-phospho-1-deoxyribulos-1-ylamino)methylideneamino]-1-(5-phosphoribosyl)imidazole-4-carboxamide | cytosol | 5.3.1.16 | 563191.3.peg.276 | -
Imidazole-glycerol-3-phosphate synthase | L-glutamine + 5-[(5-phospho-1-deoxyribulos-1-ylamino)methylideneamino]-1-(5-phosphoribosyl)imidazole-4-carboxamide -> 5-Amino-1-(5-Phospho-D-ribosyl)imidazole-4-carboxamide + D-erythro-1-(Imidazol-4-yl)glycerol 3-phosphate + L-glutamate(1-) + H+ | cytosol | 2.4.2.-, 4.1.3.-, 4.3.2. | 563191.3.peg.2003 or 563191.3.peg.277 | -
imidazoleglycerol-phosphate dehydratase | D-erythro-1-(Imidazol-4-yl)glycerol 3-phosphate -> H2O + 3-(Imidazol-4-yl)-2-oxopropyl phosphate | cytosol | 4.2.1.19 | 563191.3.peg.278 | -

Subsystem: Histidine metabolism